Reactions with no subsystem in an organism or community that the file does not name (part 4 of 6)
Subsystem of Brucella (asaldivar93/cobra), a genome-scale metabolic model of an organism or community that the file does not name. It holds 1112 reactions and 2629 genes.

535. _RXN1G_557
   a cis,cis-delta7,25-C44:2-[acp] + Malonyl-[acyl-carrier protein] + PROTON ⇌ a cis,cis-delta9,27-3-oxo-C46:2-[acp] + Acyl carrier protein + CO2  (cytosol)
   Genes: G185E-6462

536. _RXN1G_334
   a cis,cis-delta5,23-C42:2-[acp] + Malonyl-[acyl-carrier protein] + PROTON ⇌ a cis,cis-delta7,25-3-oxo-C44:2-[acp] + Acyl carrier protein + CO2  (cytosol)
   Genes: G185E-6462

537. _RXN1G_79
   a cis,cis-delta3,21-C40:2-[acp] + Malonyl-[acyl-carrier protein] + PROTON ⇌ a cis,cis-delta5,23-3-oxo-C42:2-[acp] + Acyl carrier protein + CO2  (cytosol)
   Genes: G185E-6462

538. _RXN1G_883
   a cis,cis-delta17,29-C48:2-[acp] + Malonyl-[acyl-carrier protein] + PROTON ⇌ a cis,cis-delta19,31-3-oxo-C50:2-[acp] + Acyl carrier protein + CO2  (cytosol)
   Genes: G185E-6462

539. _RXN1G_660
   a cis,cis-delta15,27-C46:2-[acp] + Malonyl-[acyl-carrier protein] + PROTON ⇌ a cis,cis-delta17,29-3-oxo-C48:2-[acp] + Acyl carrier protein + CO2  (cytosol)
   Genes: G185E-6462

540. _RXN1G_424
   a cis,cis-delta13,25-C44:2-[acp] + Malonyl-[acyl-carrier protein] + PROTON ⇌ a cis,cis-delta15,27-3-oxo-C46:2-[acp] + Acyl carrier protein + CO2  (cytosol)
   Genes: G185E-6462

541. _RXN1G_32
   a cis,cis-delta11,23-C42:2-[acp] + Malonyl-[acyl-carrier protein] + PROTON ⇌ a cis,cis-delta13,25-3-oxo-C44:2-[acp] + Acyl carrier protein + CO2  (cytosol)
   Genes: G185E-6462

542. _RXN1G_580
   a cis,cis-delta9,21-C40:2-[acp] + Malonyl-[acyl-carrier protein] + PROTON ⇌ a cis,cis-delta11,23-3-oxo-C42:2-[acp] + Acyl carrier protein + CO2  (cytosol)
   Genes: G185E-6462

543. _RXN1G_172
   a cis,cis-delta7,19-C38:2-[acp] + Malonyl-[acyl-carrier protein] + PROTON ⇌ a cis,cis-delta9,21-3-oxo-C40:2-[acp] + Acyl carrier protein + CO2  (cytosol)
   Genes: G185E-6462

544. _RXN1G_89
   a cis,cis-delta5,17-C36:2-[acp] + Malonyl-[acyl-carrier protein] + PROTON ⇌ a cis,cis-delta7,19-3-oxo-C38:2-[acp] + Acyl carrier protein + CO2  (cytosol)
   Genes: G185E-6462

545. _RXN1G_202
   a cis,cis-delta3,15-C34:2-[acp] + Malonyl-[acyl-carrier protein] + PROTON ⇌ a cis,cis-delta5,17-3-oxo-C36:2-[acp] + Acyl carrier protein + CO2  (cytosol)
   Genes: G185E-6462

546. _RXN1G_132
   a cis-delta19-C38:1-[acp] + Malonyl-[acyl-carrier protein] + PROTON ⇌ a cis-delta21-3-oxo-C40:1-[acp] + Acyl carrier protein + CO2  (cytosol)
   Genes: G185E-6461

547. _RXN1G_1003
   a cis-delta17-C36:1-[acp] + Malonyl-[acyl-carrier protein] + PROTON ⇌ a cis-delta19-3-oxo-C38:1-[acp] + Acyl carrier protein + CO2  (cytosol)
   Genes: G185E-6461

548. _RXN1G_840
   a cis-delta15-C34:1-[acp] + Malonyl-[acyl-carrier protein] + PROTON ⇌ a cis-delta17-3-oxo-C36:1-[acp] + Acyl carrier protein + CO2  (cytosol)
   Genes: G185E-6461

549. _RXN1G_324
   a cis-delta13-C32:1-[acp] + Malonyl-[acyl-carrier protein] + PROTON ⇌ a cis-delta15-3-oxo-C34:1-[acp] + Acyl carrier protein + CO2  (cytosol)
   Genes: G185E-6461

550. _RXN1G_236
   a cis-delta11-C30:1-[acp] + Malonyl-[acyl-carrier protein] + PROTON ⇌ a cis-delta13-3-oxo-C32:1-[acp] + Acyl carrier protein + CO2  (cytosol)
   Genes: G185E-6461

551. _RXN1G_138
   a cis-delta9-C28:1-[acp] + Malonyl-[acyl-carrier protein] + PROTON ⇌ a cis-delta11-3-oxo-C30:1-[acp] + Acyl carrier protein + CO2  (cytosol)
   Genes: G185E-6461

552. _RXN1G_218
   a cis-delta7-C26:1-[acp] + Malonyl-[acyl-carrier protein] + PROTON ⇌ a cis-delta9-3-oxo-C28:1-[acp] + Acyl carrier protein + CO2  (cytosol)
   Genes: G185E-6461

553. _RXN1G_306
   a cis-delta5-C24:1-[acp] + Malonyl-[acyl-carrier protein] + PROTON ⇌ a cis-delta7-3-oxo-C26:1-[acp] + Acyl carrier protein + CO2  (cytosol)
   Genes: G185E-6461

554. _MALONYL_COA_ACP_TRANSACYL_RXN
   Malonyl-CoA + Acyl carrier protein ⇌ Coenzyme A + Malonyl-[acyl-carrier protein]  (cytosol)
   Genes: G-8321 or G185E-6458 or YOR221C or HS02028 or G-58735 or EG11317

555. _3_OXOACYL_ACP_SYNTH_RXN
   Saturated-Fatty-Acyl-ACPs + Malonyl-[acyl-carrier protein] + PROTON → 3-oxoacyl-[acyl-carrier-protein] + CO2 + Acyl carrier protein  (cytosol)
   Genes: AT5G46290 or EG10274 or EG12606 Closed in the default model.

556. _3_OXOACYL_ACP_REDUCT_RXN
   3-oxoacyl-[acyl-carrier-protein] + Nicotinamide adenine dinucleotide phosphate - reduced + PROTON ⇌ (3R)-3-Hydroxyacyl-[acyl-carrier protein] + Nicotinamide adenine dinucleotide phosphate  (cytosol)
   Genes: AT1G24360 or G-12256 or YKL055C or EG11318

557. _3_HYDROXYDECANOYL_ACP_DEHYDR_RXN
   (3R)-3-Hydroxyacyl-[acyl-carrier protein] ⇌ trans-2,3-Dehydroacyl-[acyl-carrier protein] + H2O  (cytosol)
   Genes: G66-33210 or G3O-31118 or EG11284 or EG10273

558. _ENOYL_ACP_REDUCT_NADH_RXN
   trans-2,3-Dehydroacyl-[acyl-carrier protein] + Nicotinamide adenine dinucleotide - reduced + PROTON ⇌ Saturated-Fatty-Acyl-ACPs + Nicotinamide adenine dinucleotide  (cytosol)
   Genes: G-10792 or G-15302 or G-15301 or EG11528

559. _ENOYL_ACP_REDUCT_NADPH_RXN
   Nicotinamide adenine dinucleotide phosphate - reduced + trans-2,3-Dehydroacyl-[acyl-carrier protein] + PROTON ⇌ Saturated-Fatty-Acyl-ACPs + Nicotinamide adenine dinucleotide phosphate  (cytosol)
   Genes: BSU08650 or G3O-29006 or EG11528

560. _RXN1G_94
   a cis,cis-delta15,33-C52:2-[acp] + Malonyl-[acyl-carrier protein] + PROTON → a cis,cis-delta17,35-3-oxo-C54:2-[acp] + Acyl carrier protein + CO2  (cytosol)
   Genes: G185E-6462

561. _RXN1G_184
   a cis,cis-delta17,35-3-oxo-C54:2-[acp] + Nicotinamide adenine dinucleotide phosphate - reduced + PROTON ⇌ a cis,cis-delta 17,35-3-hydroxy-C54:2-[acyl-carrier-protein] + Nicotinamide adenine dinucleotide phosphate  (cytosol)
   Genes: G185E-5667

562. _RXN1G_220
   a cis,cis-delta 17,35-3-hydroxy-C54:2-[acyl-carrier-protein] ⇌ a trans-delta2-cis,cis-delta17,35-C54:3-[acp] + H2O  (cytosol)
   Genes: G185E-4779 or G185E-4778

563. _RXN1G_276
   a trans-delta2-cis,cis-delta17,35-C54:3-[acp] + Nicotinamide adenine dinucleotide - reduced + PROTON ⇌ a cis,cis-delta17,35-C54:2-[acp] + Nicotinamide adenine dinucleotide  (cytosol)
   Genes: G185E-5668

564. _231180_RXN
   Acetyl-CoA + Malonyl-[acyl-carrier protein] + PROTON ⇌ an acetoacetyl-[acp] + Coenzyme A + CO2  (cytosol)
   Genes: G-8322 or G185E-6762 or G-15300 or EG10277

565. _RXN1G_364
   a cis-delta7-3-oxo-C26:1-[acp] + Nicotinamide adenine dinucleotide phosphate - reduced + PROTON ⇌ a cis-delta7-3-hydroxyC26:1-[acp] + Nicotinamide adenine dinucleotide phosphate  (cytosol)
   Genes: G185E-5667

566. _RXN1G_420
   a cis-delta7-3-hydroxyC26:1-[acp] ⇌ a trans-delta2-cis-delta7-C26:2-[acp] + H2O  (cytosol)
   Genes: G185E-4778 or G185E-4777

567. _RXN1G_37
   a trans-delta2-cis-delta7-C26:2-[acp] + Nicotinamide adenine dinucleotide - reduced + PROTON ⇌ a cis-delta7-C26:1-[acp] + Nicotinamide adenine dinucleotide  (cytosol)
   Genes: G185E-5668

568. _RXN1G_240
   a cis-delta9-3-oxo-C28:1-[acp] + Nicotinamide adenine dinucleotide phosphate - reduced + PROTON ⇌ a cis-delta9-3-hydroxyC28:1-[acp] + Nicotinamide adenine dinucleotide phosphate  (cytosol)
   Genes: G185E-5667

569. _RXN1G_266
   a cis-delta9-3-hydroxyC28:1-[acp] ⇌ a trans-delta2-cis-delta9-C28:2-[acp] + H2O  (cytosol)
   Genes: G185E-4778 or G185E-4777

570. _RXN1G_285
   a trans-delta2-cis-delta9-C28:2-[acp] + Nicotinamide adenine dinucleotide - reduced + PROTON ⇌ a cis-delta9-C28:1-[acp] + Nicotinamide adenine dinucleotide  (cytosol)
   Genes: G185E-5668

571. _RXN1G_163
   a cis-delta11-3-oxo-C30:1-[acp] + Nicotinamide adenine dinucleotide phosphate - reduced + PROTON ⇌ a cis-delta11-3-hydroxyC30:1-[acp] + Nicotinamide adenine dinucleotide phosphate  (cytosol)
   Genes: G185E-5667

572. _RXN1G_188
   a cis-delta11-3-hydroxyC30:1-[acp] ⇌ a trans-delta2-cis-delta11-C30:2-[acp] + H2O  (cytosol)
   Genes: G185E-4778 or G185E-4777

573. _RXN1G_210
   a trans-delta2-cis-delta11-C30:2-[acp] + Nicotinamide adenine dinucleotide - reduced + PROTON ⇌ a cis-delta11-C30:1-[acp] + Nicotinamide adenine dinucleotide  (cytosol)
   Genes: G185E-5668

574. _RXN1G_260
   a cis-delta13-3-oxo-C32:1-[acp] + Nicotinamide adenine dinucleotide phosphate - reduced + PROTON ⇌ a cis-delta13-3-hydroxyC32:1-[acp] + Nicotinamide adenine dinucleotide phosphate  (cytosol)
   Genes: G185E-5667

575. _RXN1G_279
   a cis-delta13-3-hydroxyC32:1-[acp] ⇌ a trans-delta2-cis-delta13-C32:2-[acp] + H2O  (cytosol)
   Genes: G185E-4778 or G185E-4777

576. _RXN1G_299
   a trans-delta2-cis-delta13-C32:2-[acp] + Nicotinamide adenine dinucleotide - reduced + PROTON ⇌ a cis-delta13-C32:1-[acp] + Nicotinamide adenine dinucleotide  (cytosol)
   Genes: G185E-5668

577. _RXN1G_358
   a cis-delta15-3-oxo-C34:1-[acp] + Nicotinamide adenine dinucleotide phosphate - reduced + PROTON ⇌ a cis-delta15-3-hydroxyC34:1-[acp] + Nicotinamide adenine dinucleotide phosphate  (cytosol)
   Genes: G185E-5667

578. _RXN1G_377
   a cis-delta15-3-hydroxyC34:1-[acp] ⇌ a trans-delta2-cis-delta15-C34:2-[acp] + H2O  (cytosol)
   Genes: G185E-4778 or G185E-4777

579. _RXN1G_674
   a trans-delta2-cis-delta15-C34:2-[acp] ⇌ a cis,cis-delta3,15-C34:2-[acp]  (cytosol)
   Genes: G185E-5308 or G185E-5309

580. _RXN1G_396
   a trans-delta2-cis-delta15-C34:2-[acp] + Nicotinamide adenine dinucleotide - reduced + PROTON ⇌ a cis-delta15-C34:1-[acp] + Nicotinamide adenine dinucleotide  (cytosol)
   Genes: G185E-5668

581. _RXN1G_881
   a cis-delta17-3-oxo-C36:1-[acp] + Nicotinamide adenine dinucleotide phosphate - reduced + PROTON ⇌ a cis-delta17-3-hydroxyC36:1-[acp] + Nicotinamide adenine dinucleotide phosphate  (cytosol)
   Genes: G185E-5667

582. _RXN1G_912
   a cis-delta17-3-hydroxyC36:1-[acp] ⇌ a trans-delta2-cis-delta17-C36:2-[acp] + H2O  (cytosol)
   Genes: G185E-4778 or G185E-4777

583. _RXN1G_962
   a trans-delta2-cis-delta17-C36:2-[acp] + Nicotinamide adenine dinucleotide - reduced + PROTON → a cis-delta17-C36:1-[acp] + Nicotinamide adenine dinucleotide  (cytosol)
   Genes: G185E-5668

584. _RXN1G_1053
   a cis-delta19-3-oxo-C38:1-[acp] + Nicotinamide adenine dinucleotide phosphate - reduced + PROTON ⇌ a cis-delta19-3-hydroxyC38:1-[acp] + Nicotinamide adenine dinucleotide phosphate  (cytosol)
   Genes: G185E-5667

585. _RXN1G_1084
   a cis-delta19-3-hydroxyC38:1-[acp] ⇌ a trans-delta2-cis-delta19-C38:2-[acp] + H2O  (cytosol)
   Genes: G185E-4778 or G185E-4777

586. _RXN1G_1130
   a trans-delta2-cis-delta19-C38:2-[acp] + Nicotinamide adenine dinucleotide - reduced + PROTON ⇌ a cis-delta19-C38:1-[acp] + Nicotinamide adenine dinucleotide  (cytosol)
   Genes: G185E-5668

587. _RXN1G_287
   a cis-delta21-3-oxo-C40:1-[acp] + Nicotinamide adenine dinucleotide phosphate - reduced + PROTON ⇌ a cis-delta21-3-hydroxyC40:1-[acp] + Nicotinamide adenine dinucleotide phosphate  (cytosol)
   Genes: G185E-5667

588. _RXN1G_355
   a cis-delta21-3-hydroxyC40:1-[acp] ⇌ a trans-delta2-cis-delta21-C40:2-[acp] + H2O  (cytosol)
   Genes: G185E-4778 or G185E-4777

589. _RXN1G_53
   a trans-delta2-cis-delta21-C40:2-[acp] ⇌ a cis,cis-delta3,21-C40:2-[acp]  (cytosol)
   Genes: G185E-5309 or G185E-5308

590. _RXN1G_408
   a cis,cis-delta5,17-3-oxo-C36:2-[acp] + Nicotinamide adenine dinucleotide phosphate - reduced + PROTON ⇌ a cis,cis-delta5,17-3-hydroxyC36:2[acp] + Nicotinamide adenine dinucleotide phosphate  (cytosol)
   Genes: G185E-5667

591. _RXN1G_464
   a cis,cis-delta5,17-3-hydroxyC36:2[acp] ⇌ a trans-delta2-cis,cis-5,17-C36:3-[acp] + H2O  (cytosol)
   Genes: G185E-4778 or G185E-4777

592. _RXN1G_193
   a trans-delta2-cis,cis-5,17-C36:3-[acp] + Nicotinamide adenine dinucleotide - reduced + PROTON ⇌ a cis,cis-delta5,17-C36:2-[acp] + Nicotinamide adenine dinucleotide  (cytosol)
   Genes: G185E-5668

593. _RXN1G_262
   a cis,cis-delta7,19-3-oxo-C38:2-[acp] + Nicotinamide adenine dinucleotide phosphate - reduced + PROTON ⇌ a cis,cis-delta7,19-3-hydroxyC38:2-[acp] + Nicotinamide adenine dinucleotide phosphate  (cytosol)
   Genes: G185E-5667

594. _RXN1G_308
   a cis,cis-delta7,19-3-hydroxyC38:2-[acp] ⇌ a trans-delta2-cis-cis-delta7-19-C38:3-[acp] + H2O  (cytosol)
   Genes: G185E-4778 or G185E-4777

595. _RXN1G_339
   a trans-delta2-cis-cis-delta7-19-C38:3-[acp] + Nicotinamide adenine dinucleotide - reduced + PROTON ⇌ a cis,cis-delta7,19-C38:2-[acp] + Nicotinamide adenine dinucleotide  (cytosol)
   Genes: G185E-5668

596. _RXN1G_252
   a cis,cis-delta9,21-3-oxo-C40:2-[acp] + Nicotinamide adenine dinucleotide phosphate - reduced + PROTON ⇌ a cis,cis-delta 9,21-3-hydroxy C40:2-[acyl-carrier-protein] + Nicotinamide adenine dinucleotide phosphate  (cytosol)
   Genes: G185E-5667

597. _RXN1G_309
   a cis,cis-delta 9,21-3-hydroxy C40:2-[acyl-carrier-protein] ⇌ a trans-delta2-cis,cis-9,21-C40:3-[acp] + H2O  (cytosol)
   Genes: G185E-4778 or G185E-4777

598. _RXN1G_509
   a trans-delta2-cis,cis-9,21-C40:3-[acp] + Nicotinamide adenine dinucleotide - reduced + PROTON ⇌ a cis,cis-delta9,21-C40:2-[acp] + Nicotinamide adenine dinucleotide  (cytosol)
   Genes: G185E-5668

599. _RXN1G_637
   a cis,cis-delta11,23-3-oxo-C42:2-[acp] + Nicotinamide adenine dinucleotide phosphate - reduced + PROTON ⇌ a cis,cis-delta 11,23-3-hydroxy C42:2-[acyl-carrier-protein] + Nicotinamide adenine dinucleotide phosphate  (cytosol)
   Genes: G185E-5667

600. _RXN1G_127
   a cis,cis-delta 11,23-3-hydroxy C42:2-[acyl-carrier-protein] ⇌ a trans-delta2-cis,cis-delta11,23-C42:3-[acp] + H2O  (cytosol)
   Genes: G185E-4778 or G185E-4777

601. _RXN1G_196
   a trans-delta2-cis,cis-delta11,23-C42:3-[acp] + Nicotinamide adenine dinucleotide - reduced + PROTON ⇌ a cis,cis-delta11,23-C42:2-[acp] + Nicotinamide adenine dinucleotide  (cytosol)
   Genes: G185E-5668

602. _RXN1G_203
   a cis,cis-delta13,25-3-oxo-C44:2-[acp] + Nicotinamide adenine dinucleotide phosphate - reduced + PROTON ⇌ a cis,cis 13,25-3-hydroxy C44:2-[acyl-carrier-protein] + Nicotinamide adenine dinucleotide phosphate  (cytosol)
   Genes: G185E-5667

603. _RXN1G_294
   a cis,cis 13,25-3-hydroxy C44:2-[acyl-carrier-protein] ⇌ a trans-delta2-cis,cis-delta13,25-C44:3-[acp] + H2O  (cytosol)
   Genes: G185E-4778 or G185E-4777

604. _RXN1G_337
   a trans-delta2-cis,cis-delta13,25-C44:3-[acp] + Nicotinamide adenine dinucleotide - reduced + PROTON ⇌ a cis,cis-delta13,25-C44:2-[acp] + Nicotinamide adenine dinucleotide  (cytosol)
   Genes: G185E-5668

605. _RXN1G_481
   a cis,cis-delta15,27-3-oxo-C46:2-[acp] + Nicotinamide adenine dinucleotide phosphate - reduced + PROTON ⇌ a cis,cis-delta15,27-3-hydroxyC46:2-[acp] + Nicotinamide adenine dinucleotide phosphate  (cytosol)
   Genes: G185E-5667

606. _RXN1G_554
   a cis,cis-delta15,27-3-hydroxyC46:2-[acp] ⇌ a trans-delta2-cis,cis-delta15,27-C46:3-[acp] + H2O  (cytosol)
   Genes: G185E-4779 or G185E-4778

607. _RXN1G_607
   a trans-delta2-cis,cis-delta15,27-C46:3-[acp] + Nicotinamide adenine dinucleotide - reduced + PROTON ⇌ a cis,cis-delta15,27-C46:2-[acp] + Nicotinamide adenine dinucleotide  (cytosol)
   Genes: G185E-5668

608. _RXN1G_717
   a cis,cis-delta17,29-3-oxo-C48:2-[acp] + Nicotinamide adenine dinucleotide phosphate - reduced + PROTON ⇌ a cis,cis-delta 17,29-3-hydroxy C48:2-[acyl-carrier-protein] + Nicotinamide adenine dinucleotide phosphate  (cytosol)
   Genes: G185E-5667

609. _RXN1G_760
   a cis,cis-delta 17,29-3-hydroxy C48:2-[acyl-carrier-protein] ⇌ a trans-delta2-cis,cis-delta17,29-C48:3-[acp] + H2O  (cytosol)
   Genes: G185E-4779 or G185E-4778

610. _RXN1G_820
   a trans-delta2-cis,cis-delta17,29-C48:3-[acp] + Nicotinamide adenine dinucleotide - reduced + PROTON ⇌ a cis,cis-delta17,29-C48:2-[acp] + Nicotinamide adenine dinucleotide  (cytosol)
   Genes: G185E-5668

611. _RXN1G_951
   a cis,cis-delta19,31-3-oxo-C50:2-[acp] + Nicotinamide adenine dinucleotide phosphate - reduced + PROTON ⇌ a cis,cis-delta19,31-3-hydroxyC50:2-[acp] + Nicotinamide adenine dinucleotide phosphate  (cytosol)
   Genes: G185E-5667

612. _RXN1G_1004
   a cis,cis-delta19,31-3-hydroxyC50:2-[acp] ⇌ a trans-delta2-cis,cis-delta19,31-C50:3-[acp] + H2O  (cytosol)
   Genes: G185E-4779 or G185E-4778

613. _RXN1G_1057
   a trans-delta2-cis,cis-delta19,31-C50:3-[acp] + Nicotinamide adenine dinucleotide - reduced + PROTON ⇌ a cis,cis-delta19,31-C50:2-[acp] + Nicotinamide adenine dinucleotide  (cytosol)
   Genes: G185E-5668

614. _RXN1G_182
   a cis,cis-delta5,23-3-oxo-C42:2-[acp] + Nicotinamide adenine dinucleotide phosphate - reduced + PROTON ⇌ a cis,cis-delta5,23-3-hydroxyC42:2-[acp] + Nicotinamide adenine dinucleotide phosphate  (cytosol)
   Genes: G185E-5667

615. _RXN1G_214
   a cis,cis-delta5,23-3-hydroxyC42:2-[acp] ⇌ a trans-delta2-cis,cis-delta5,23-C42:3-[acp] + H2O  (cytosol)
   Genes: G185E-4778 or G185E-4777

616. _RXN1G_248
   a trans-delta2-cis,cis-delta5,23-C42:3-[acp] + Nicotinamide adenine dinucleotide - reduced + PROTON ⇌ a cis,cis-delta5,23-C42:2-[acp] + Nicotinamide adenine dinucleotide  (cytosol)
   Genes: G185E-5668

617. _RXN1G_384
   a cis,cis-delta7,25-3-oxo-C44:2-[acp] + Nicotinamide adenine dinucleotide phosphate - reduced + PROTON ⇌ a cis,cis-delta7,25-3-hydroxyC44:2-[acp] + Nicotinamide adenine dinucleotide phosphate  (cytosol)
   Genes: G185E-5667

618. _RXN1G_425
   a cis,cis-delta7,25-3-hydroxyC44:2-[acp] ⇌ a trans-delta2-cis,cis-delta7,25-C44:3-[acp] + H2O  (cytosol)
   Genes: G185E-4778 or G185E-4777

619. _RXN1G_468
   a trans-delta2-cis,cis-delta7,25-C44:3-[acp] + Nicotinamide adenine dinucleotide - reduced + PROTON ⇌ a cis,cis-delta7,25-C44:2-[acp] + Nicotinamide adenine dinucleotide  (cytosol)
   Genes: G185E-5668

620. _RXN1G_613
   a cis,cis-delta9,27-3-oxo-C46:2-[acp] + Nicotinamide adenine dinucleotide phosphate - reduced + PROTON ⇌ a cis,cis-delta9,27-3-hydroxyC46:2-[acp] + Nicotinamide adenine dinucleotide phosphate  (cytosol)
   Genes: G185E-5667

621. _RXN1G_645
   a cis,cis-delta9,27-3-hydroxyC46:2-[acp] ⇌ a trans-delta2-cis,cis-delta9,27-C46:3-[acp] + H2O  (cytosol)
   Genes: G185E-4779 or G185E-4778

622. _RXN1G_686
   a trans-delta2-cis,cis-delta9,27-C46:3-[acp] + Nicotinamide adenine dinucleotide - reduced + PROTON ⇌ a cis,cis-delta9,27-C46:2-[acp] + Nicotinamide adenine dinucleotide  (cytosol)
   Genes: G185E-5668

623. _RXN1G_853
   a cis,cis-delta11,29-3-oxo-C48:2-[acp] + Nicotinamide adenine dinucleotide phosphate - reduced + PROTON ⇌ a cis,cis-delta 11,29-3-hydroxy C48:2-[acyl-carrier-protein] + Nicotinamide adenine dinucleotide phosphate  (cytosol)
   Genes: G185E-5667

624. _RXN1G_884
   a cis,cis-delta 11,29-3-hydroxy C48:2-[acyl-carrier-protein] ⇌ a trans-delta2-cis,cis-delta11,29-C48:3-[acp] + H2O  (cytosol)
   Genes: G185E-4779 or G185E-4778

625. _RXN1G_915
   a trans-delta2-cis,cis-delta11,29-C48:3-[acp] + Nicotinamide adenine dinucleotide - reduced + PROTON ⇌ a cis,cis-delta11,29-C48:2-[acp] + Nicotinamide adenine dinucleotide  (cytosol)
   Genes: G185E-5668

626. _RXN1G_1050
   a cis,cis-delta13,31-3-oxo-C50:2-[acp] + Nicotinamide adenine dinucleotide phosphate - reduced + PROTON ⇌ a cis,cis-delta 13,31-3-hydroxy C50:2-[acyl-carrier-protein] + Nicotinamide adenine dinucleotide phosphate  (cytosol)
   Genes: G185E-5667

627. _RXN1G_1081
   a cis,cis-delta 13,31-3-hydroxy C50:2-[acyl-carrier-protein] ⇌ a trans-delta2-cis,cis-delta13,31-C50:3-[acp] + H2O  (cytosol)
   Genes: G185E-4779 or G185E-4778

628. _RXN1G_1117
   a trans-delta2-cis,cis-delta13,31-C50:3-[acp] + Nicotinamide adenine dinucleotide - reduced + PROTON ⇌ a cis,cis-delta13,31-C50:2-[acp] + Nicotinamide adenine dinucleotide  (cytosol)
   Genes: G185E-5668

629. _RXN1G_1247
   a cis,cis-delta15,33-3-oxo-C52:2-[acp] + Nicotinamide adenine dinucleotide phosphate - reduced + PROTON ⇌ a cis,cis-delta 15,33-3-hydroxy-C52:2-[acyl-carrier-protein] + Nicotinamide adenine dinucleotide phosphate  (cytosol)
   Genes: G185E-5667

630. _RXN1G_1278
   a cis,cis-delta 15,33-3-hydroxy-C52:2-[acyl-carrier-protein] ⇌ a trans-delta2-cis,cis-delta15,33-C52:3-[acp] + H2O  (cytosol)
   Genes: G185E-4779 or G185E-4778

631. _RXN1G_1325
   a trans-delta2-cis,cis-delta15,33-C52:3-[acp] + Nicotinamide adenine dinucleotide - reduced + PROTON ⇌ a cis,cis-delta15,33-C52:2-[acp] + Nicotinamide adenine dinucleotide  (cytosol)
   Genes: G185E-5668

632. _RXN1G_409
   a cis,cis-delta19,37-3-oxo-C56:2-[acp] + Nicotinamide adenine dinucleotide phosphate - reduced + PROTON ⇌ a cis,cis-delta 19,37-3-hydroxy-C56:2-[acyl-carrier-protein] + Nicotinamide adenine dinucleotide phosphate  (cytosol)
   Genes: G185E-5667

633. _RXN1G_440
   a cis,cis-delta 19,37-3-hydroxy-C56:2-[acyl-carrier-protein] ⇌ a trans-delta2-cis,cis-delta19,37-C56:3-[acp] + H2O  (cytosol)
   Genes: G185E-4779 or G185E-4778

634. _RXN1G_471
   a trans-delta2-cis,cis-delta19,37-C56:3-[acp] + Nicotinamide adenine dinucleotide - reduced + PROTON ⇌ a cis,cis-delta19-37-C56:2-[acp] + Nicotinamide adenine dinucleotide  (cytosol)
   Genes: G185E-5668

635. _RXN1G_617
   a cis,cis-delta21,39-3-oxo-C58:2-[acp] + Nicotinamide adenine dinucleotide phosphate - reduced + PROTON ⇌ a cis,cis-delta-21,39-3-hydroxy-C58:2-[acyl-carrier-protein] + Nicotinamide adenine dinucleotide phosphate  (cytosol)
   Genes: G185E-5667

636. _RXN1G_648
   a cis,cis-delta-21,39-3-hydroxy-C58:2-[acyl-carrier-protein] ⇌ a trans-delta2-cis,cis-delta21,39-C58:3-[acp] + H2O  (cytosol)
   Genes: G185E-4779 or G185E-4778

637. _RXN1G_679
   a trans-delta2-cis,cis-delta21,39-C58:3-[acp] + Nicotinamide adenine dinucleotide - reduced + PROTON ⇌ a cis,cis-delta21,39-C58:2-[acp] + Nicotinamide adenine dinucleotide  (cytosol)
   Genes: G185E-5668

638. _RXN0_2142
   a (5Z)-3-oxo-dodec-5-enoyl-[acp] + Nicotinamide adenine dinucleotide phosphate - reduced + PROTON ⇌ a (3R)-hydroxy cis delta5-dodecenoyl-[acp] + Nicotinamide adenine dinucleotide phosphate  (cytosol)
   Genes: EG11318

639. _RXN0_2144
   a (3R)-hydroxy cis delta5-dodecenoyl-[acp] ⇌ H2O + Trans-D3-cis-D5-dodecenoyl-ACPs  (cytosol)
   Genes: EG11284

640. _RXN0_2145
   Trans-D3-cis-D5-dodecenoyl-ACPs + Nicotinamide adenine dinucleotide - reduced + PROTON ⇌ Nicotinamide adenine dinucleotide + Cis-dodec-5-enoyl-[acyl-carrier protein] (n-C12:1)  (cytosol)
   Genes: EG11528

641. _RXN_10462
   Acyl-[acyl-carrier protein] + Glycerol 3-phosphate → 1 Acyl sn glycerol 3 phosphate + Acyl carrier protein  (cytosol)
   Genes: AT1G32200 or HS04350 or EG10740

642. _27739_RXN
   PROTON + Glycerol 3-phosphate + CTP ⇌ CDPglycerol + Diphosphate  (cytosol)
   Genes: BSU35740 or G-44668 or G-44685

643. _QUINOLINATE_SYNTHA_RXN
   Dihydroxyacetone phosphate + Iminoaspartate → Phosphate + Quinolinate + 2 H2O  (cytosol)
   Genes: AT5G50210 or EG10630

644. _QUINOPRIBOTRANS_RXN
   2 PROTON + 5-Phospho-alpha-D-ribose 1-diphosphate + Quinolinate → CO2 + Nicotinate D-ribonucleotide + Diphosphate  (cytosol)
   Genes: YFR047C or G-9689 or G-9690 or AT2G01350 or HS02508 or EG11546

645. _RXN_2902
   Malonate semialdehyde + Coenzyme A + Nicotinamide adenine dinucleotide → Acetyl-CoA + CO2 + Nicotinamide adenine dinucleotide - reduced  (cytosol)
   Genes: BSU39760 or G-43704

646. _RXN0_6512
   3-oxo-5,6-dehydrosuberyl-CoA + Coenzyme A ⇌ (E)-3,4-dehydroadipoyl-CoA + Acetyl-CoA  (cytosol)
   Genes: G-12263 or HS00752 or YIL160C or G6718

647. _RXN_3641
   3-Oxoadipyl-CoA + Coenzyme A ⇌ Succinyl-CoA + Acetyl-CoA  (cytosol)
   Genes: G-2292 or G-9823 or G-12263 or G6718

648. _HOMOSERINE_O_ACETYLTRANSFERASE_RXN
   L-Homoserine + Acetyl-CoA ⇌ O Acetyl L homoserine + Coenzyme A  (cytosol)
   Genes: YNL277W or G-7084 or G-7144 or G-15490

649. _ACETYLHOMOSER_CYS_RXN
   O Acetyl L homoserine + Hydrogen sulfide → PROTON + L-Homocysteine + Acetate  (cytosol)
   Genes: YLR303W or G-7085 or G18NG-10215

650. _HOMOCYSMET_RXN
   5 Methyltetrahydropteroyltri L glutamate + L-Homocysteine → Tetrahydropteroyltri L glutamate + L-Methionine  (cytosol)
   Genes: YER091C or G-7121 or AT5G17920 or AT3G03780 or G-9131 or G18NG-10711 or G-11130 or EG10584

651. _RXN_15264
   (S)-S-adenosyl-L-methionine + 3-[(1-carboxylatovinyl)oxy]benzoate + H2O ⇌ 3-{3-[(2R,3S,4R,5R)-5-(6-amino-9H-purin-9-yl)-3,4-dihydroxytetrahydrofuran-2-yl]propanoyl}benzoic acid + L-Methionine + Bicarbonate + PROTON  (cytosol)
   Genes: G-17947

652. _RXN_14910
   3-{3-[(2R,3S,4R,5R)-5-(6-amino-9H-purin-9-yl)-3,4-dihydroxytetrahydrofuran-2-yl]propanoyl}benzoic acid + H2O + PROTON → Futalosine + Ammonia  (cytosol)
   Genes: G-17733

653. _RXN_9780
   Futalosine + H2O → De-hypoxanthine futalosine + Hypoxanthine  (cytosol)
   Genes: G-10895

654. _PYRUVATE_CARBOXYLASE_RXN
   Pyruvate + Bicarbonate + ATP → PROTON + Oxaloacetate + ADP + Phosphate  (cytosol)
   Genes: G-7701 or G-11109 or G-11110 or G-10390 or G-11108 or G-11107 or HS10697

655. _2_METHYLCITRATE_SYNTHASE_RXN
   Propanoyl-CoA + H2O + Oxaloacetate ⇌ (2S,3S)-2-hydroxybutane-1,2,3-tricarboxylic acid + Coenzyme A + PROTON  (cytosol)
   Genes: G-479 or G-10391 or G6198

656. _RXN_8979
   (2S,3S)-2-hydroxybutane-1,2,3-tricarboxylic acid ⇌ H2O + (2E)-but-2-ene-1,2,3-tricarboxylic acid  (cytosol)
   Genes: G-10386

657. _RXN_8977
   (2E)-but-2-ene-1,2,3-tricarboxylic acid → Cis-2-Methylaconitate  (cytosol)
   Genes: G-10387

658. _42199_RXN
   Cis-2-Methylaconitate + H2O ⇌ (2S,3R)-3-Hydroxybutane-1,2,3-tricarboxylate  (cytosol)
   Genes: G-10384 or G-10385 or EG12316

659. _METHYLISOCITRATE_LYASE_RXN
   (2S,3R)-3-Hydroxybutane-1,2,3-tricarboxylate ⇌ Succinate + Pyruvate  (cytosol)
   Genes: G-507 or G-10392 or G6196

660. _DXS_RXN
   PROTON + Pyruvate + Glyceraldehyde 3-phosphate → 1-deoxy-D-xylulose 5-phosphate + CO2  (cytosol)
   Genes: AT4G15560 or G-12458 or BSU24270 or G6237

661. _DXPREDISOM_RXN
   1-deoxy-D-xylulose 5-phosphate + Nicotinamide adenine dinucleotide phosphate - reduced + PROTON ⇌ 2-C-methyl-D-erythritol 4-phosphate + Nicotinamide adenine dinucleotide phosphate  (cytosol)
   Genes: AT5G62790 or G-12152 or G-12459 or G-17894 or EG12715

662. _THIAZOLSYN2_RXN
   Dehydroglycine + 1-deoxy-D-xylulose 5-phosphate + Thiocarboxyadenylated-ThiS-Proteins ⇌ (2R,5Z)-4-methyl-5-[2-(phosphonatooxy)ethylidene]-2,5-dihydro-1,3-thiazole-2-carboxylate + Thi-S + 2 H2O  (cytosol)
   Genes: BSU11690 or EG11589

663. _RXN_9789
   Thi-S + ATP + PROTON ⇌ Adenylated-ThiS-Proteins + Diphosphate  (cytosol)
   Genes: BSU11700 or EG11587

664. _RXN_9788
   Adenylated-ThiS-Proteins + 2 Reduced ferredoxin + Sulfurylated-ThiI → AMP + 2 Oxidized ferredoxin + Sulfur-Carrier-Proteins-ThiI + Thiocarboxyadenylated-ThiS-Proteins  (cytosol)
   Genes: G6238 or EG11587

665. _RXN_14382
   L-Cysteine-Desulfurase-persulfide + Sulfur-Carrier-Proteins-ThiI → Cysteine-Desulfurase-L-cysteine + Sulfurylated-ThiI  (cytosol)
   Genes: G7325

666. _RXN0_308
   L-Cysteine + Cysteine-Desulfurase-L-cysteine ⇌ L-Alanine + L-Cysteine-Desulfurase-persulfide  (cytosol)
   Genes: HS01304 or BSU29590 or G-55020 or G7325

667. _ALANINE__TRNA_LIGASE_RXN
   TRNA(Ala) + L-Alanine + ATP ⇌ L-Alanyl-tRNA(Ala) + Diphosphate + AMP  (cytosol)
   Genes: EG10034

668. _ALANINE_AMINOTRANSFERASE_RXN
   L-Glutamate + Pyruvate ⇌ 2-Oxoglutarate + L-Alanine  (cytosol)
   Genes: G-9184 or AT1G70580 or AT1G23310 or G-15380 or HS09332 or HS09610 or G7242 or G7184 or G0-9281

669. _GLUTAMATE_SYNTHASE_NADH_RXN
   2-Oxoglutarate + L-Glutamine + Nicotinamide adenine dinucleotide - reduced + PROTON → 2 L-Glutamate + Nicotinamide adenine dinucleotide  (cytosol)
   Genes: YDL171C

670. _RXN_8953
   GDP-4-dehydro-6-deoxy-D-mannose + L-Glutamate ⇌ GDP-4-amino-4,6-dideoxy-alpha-D-mannose(1-) + 2-Oxoglutarate  (cytosol)
   Genes: G-10346

671. _GLUTAMATESYN_RXN
   2-Oxoglutarate + L-Glutamine + Nicotinamide adenine dinucleotide phosphate - reduced + PROTON → 2 L-Glutamate + Nicotinamide adenine dinucleotide phosphate  (cytosol)
   Genes: EG10403 or EG10404 or G-9964 or G-9965 or G-9961 or G-9960 or G-9959

672. _RXN_8954
   GDP-4-dehydro-6-deoxy-D-mannose + L-Glutamate → 2-GDP-(2S,3S,6R)-3-hydroxy-5-amino-6-methyl-3,6-dihydro-2H-pyran + 2-Oxoglutarate + H2O + PROTON  (cytosol)
   Genes: G-10352

673. _GLUTAMATE_DEHYDROGENASE_NADP__RXN
   Nicotinamide adenine dinucleotide - reduced + 2-Oxoglutarate + Ammonia + PROTON → Nicotinamide adenine dinucleotide + H2O + L-Glutamate  (cytosol)
   Genes: G-205 or HS07548 or HS00018 or G-11934

674. _GLUTCYSLIG_RXN
   L-Glutamate + L-Cysteine + ATP ⇌ Gamma-L-Glutamyl-L-cysteine + ADP + Phosphate + PROTON  (cytosol)
   Genes: G-7664 or G-7663 or HS00434 or HS00071 or AT4G23100 or G-14594 or G-15982 or G-63034 or EG10418

675. _RXN_11103
   ATP + L-Glutamate + 5,6,7,8-tetrahydromethanopterin → PROTON + Tetrahydrosarcinapterin + ADP + Phosphate  (cytosol)
   Genes: G-11705

676. _RXN_15217
   PROTON + 2-GDP-(2S,3S,6R)-3-hydroxy-5-amino-6-methyl-3,6-dihydro-2H-pyran ⇌ 2-GDP-(2S,3S,6R)-3-hydroxy-5-imino-6-methyloxane  (cytosol)

677. _RXN_15218
   2-GDP-(2S,3S,6R)-3-hydroxy-5-imino-6-methyloxane + H2O ⇌ ACAXSHCRYZSKNE-FFJBUIDMSA-L + Ammonia  (cytosol)

678. _RXN_8955
   ACAXSHCRYZSKNE-FFJBUIDMSA-L + Nicotinamide adenine dinucleotide - reduced + PROTON ⇌ GDP-beta-L-colitose + Nicotinamide adenine dinucleotide  (cytosol)
   Genes: G-10353

679. _PDXJ_RXN
   1-Amino-3-(phosphohydroxy)propan-2-one + 1-deoxy-D-xylulose 5-phosphate → PROTON + Pyridoxine 5'-phosphate + Phosphate + 2 H2O  (cytosol)
   Genes: EG10693

680. _PNPOXI_RXN
   O2 + Pyridoxine 5'-phosphate → Hydrogen peroxide + Pyridoxal 5'-phosphate  (cytosol)
   Genes: G-15540 or YBR035C or HS03105 or EG11487

681. _L_LACTATE_DEHYDROGENASE_RXN
   Pyruvate + Nicotinamide adenine dinucleotide - reduced + PROTON ⇌ L-Lactate + Nicotinamide adenine dinucleotide  (cytosol)
   Genes: G-214 or G-152 or G-6661 or G-9036 or G-9948 or G-9976

682. _ACETOLACTSYN_RXN
   PROTON + 2 Pyruvate → (S)-2-Acetolactate + CO2  (cytosol)
   Genes: G-6663 or G-9238 or G-9236 or G-11666 or G-34518 or G-34519 or EG10501 or G8221 or EG10502 or EG10494 or EG10499 or EG10500

683. _ACETOLACTREDUCTOISOM_RXN
   (S)-2-Acetolactate + Nicotinamide adenine dinucleotide phosphate - reduced + PROTON → (R)-2,3-Dihydroxy-3-methylbutanoate + Nicotinamide adenine dinucleotide phosphate  (cytosol)
   Genes: G-34522 or EG10495

684. _DIHYDROXYISOVALDEHYDRAT_RXN
   (R)-2,3-Dihydroxy-3-methylbutanoate → 3-Methyl-2-oxobutanoate + H2O  (cytosol)
   Genes: G-9240 or G-34523 or EG10496

685. _RXN_7643
   3-Methyl-2-oxobutanoate + PROTON → 2 methylpropanal + CO2  (cytosol)
   Genes: G-10082 or YGR087C or YLR134W or YLR044C

686. _RXN_7657
   PROTON + 2 methylpropanal + Nicotinamide adenine dinucleotide - reduced ⇌ Isobutyl alcohol + Nicotinamide adenine dinucleotide  (cytosol)
   Genes: YDL168W or YOL086C or YMR303C or YMR083W or YGL256W or YBR145W

687. _2_ISOPROPYLMALATESYN_RXN
   3-Methyl-2-oxobutanoate + Acetyl-CoA + H2O ⇌ PROTON + 3-Carboxy-3-hydroxy-4-methylpentanoate + Coenzyme A  (cytosol)
   Genes: EG11226

688. _3_ISOPROPYLMALISOM_RXN
   3-Carboxy-3-hydroxy-4-methylpentanoate ⇌ 2-Isopropylmaleate + H2O  (cytosol)
   Genes: G-9233 or G-9232 or G-10404 or G-10403 or G-14983

689. _RXN_8991
   2-Isopropylmaleate + H2O ⇌ 3-Carboxy-2-hydroxy-4-methylpentanoate  (cytosol)
   Genes: G-9233 or G-9232 or G-10404 or G-10403

690. _3_ISOPROPYLMALDEHYDROG_RXN
   3-Carboxy-2-hydroxy-4-methylpentanoate + Nicotinamide adenine dinucleotide ⇌ 3-Carboxy-4-methyl-2-oxopentanoate + Nicotinamide adenine dinucleotide - reduced + PROTON  (cytosol)
   Genes: YCL018W or AT5G14200 or G-9234 or G-10405 or G-16018 or G6986 or EG11577

691. _RXN_7800
   PROTON + 3-Carboxy-4-methyl-2-oxopentanoate → 4-Methyl-2-oxopentanoate + CO2  (cytosol)
   Genes: YCL018W or AT5G14200 or G-9234 or G-10405 or G-16018 or G6986 or EG11577

692. _ACETOLACTATE_DECARBOXYLASE_RXN
   PROTON + (S)-2-Acetolactate → R Acetoin + CO2  (cytosol)
   Genes: G-6681 or G-6682 or G-15409

693. _ACNEULY_RXN
   N-Acetylneuraminate ⇌ 2-acetamido-2-deoxy-beta-D-mannopyranose + Pyruvate  (cytosol)
   Genes: G-9980 or G-43729 or G-43738 or EG10637

694. _NANK_RXN
   2-acetamido-2-deoxy-beta-D-mannopyranose + ATP ⇌ PROTON + N-Acetyl-D-mannosamine 6-phosphate + ADP  (cytosol)
   Genes: G-9984 or G-11076 or G7676

695. _NANE_RXN
   N-Acetyl-D-mannosamine 6-phosphate ⇌ N-Acetyl-D-glucosamine 6-phosphate  (cytosol)
   Genes: G-43727

696. _NAG6PDEACET_RXN
   N-Acetyl-D-glucosamine 6-phosphate + H2O → D-Glucosamine 6-phosphate + Acetate  (cytosol)
   Genes: G-9982 or G-14699 or EG10632

697. _VALINE_PYRUVATE_AMINOTRANSFER_RXN
   Pyruvate + L-Valine → L-Alanine + 3-Methyl-2-oxobutanoate  (cytosol)
   Genes: EG10107

698. _2_METHYLCITRATE_DEHYDRATASE_RXN
   (2S,3S)-2-hydroxybutane-1,2,3-tricarboxylic acid → Cis-2-Methylaconitate + H2O  (cytosol)
   Genes: G-10383 or G6199

699. _RXN_13202
   Ammonia + 2 ATP + Bicarbonate → 2 ADP + Carbamoyl phosphate + 2 PROTON + Phosphate  (cytosol)
   Genes: HS00415

700. _RXN1G_4355
   ATP + 3'-phosphoadenosine 5'-{3-[(3R)-3-hydroxy-2,2-dimethyl-4-oxo-4-{[3-({2-[(hexacosanoyl)sulfanyl]ethyl}amino)-3-oxopropyl]amino}butyl] dihydrogen diphosphate} + Bicarbonate ⇌ 2-carboxyhexacosanoyl-CoA + ADP + Phosphate + PROTON  (cytosol)
   Genes: G185E-8095 or G185E-7554

701. _PROPIONYL_COA_CARBOXY_RXN
   ATP + Propanoyl-CoA + Bicarbonate → PROTON + (S)-Methylmalonyl-CoA + Phosphate + ADP  (cytosol)
   Genes: G-6602 or G-6601 or G-10361 or G-10360 or G-10369 or G-10368 or G-10367 or G-10474 or G-10475 or G-10476 or G-12553 or G-15070 or G-15071 or HS03736 or HS10893

702. _BIOTIN_CARBOXYL_RXN
   a [biotin carboxyl-carrier-protein dimer]-N6-biotinyl-L-lysine + Bicarbonate + ATP → Phosphate + a [carboxyl-carrier protein dimer]-N6-carboxybiotinyl-L-lysine + ADP + PROTON  (cytosol)
   Genes: HS05598 or HS01211 or G-10369 or G-10368 or G-10367 or G-15076 or G-10474 or G-10475 or G-10476 or AT5G35360 or EG10276

703. _RXN0_5224
   Bicarbonate + PROTON ⇌ CO2 + H2O  (cytosol)
   Genes: G-11111 or AT3G01500 or G-43870 or G-43871 or HS05785 or TX72_RS11470 or TX72_RS09430 or TX72_RS01030 or TX72_RS11455 or TX72_RS11460 or TX72_RS11590 or TX72_RS11465 or TX72_RS01040 or TX72_RS01035 or TX72_RS07640 or TX72_RS11390 or TX72_RS10380 or TX72_RS11185 or TX72_RS08620 or TX72_RS08625 or TX72_RS08615 or EG10176 or EG12319

704. _SERINE_O_ACETTRAN_RXN
   L-Serine + Acetyl-CoA ⇌ O-Acetyl-L-serine + Coenzyme A  (cytosol)
   Genes: AT3G13110 or AT1G55920 or AT5G56760 or G-16007 or EG10187